Cardiolipin Biosynthesis CL(12:0/i-18:0/20:0/24:0) (SMP0268986)

Organism: Mus musculus
Category: Metabolite Pathway / Metabolic

Description:
Cardiolipin (CL) is an important component of the inner mitochondrial membrane where it constitutes about 20% of the total lipid composition. It is essential for the optimal function of numerous enzymes that are involved in mitochondrial energy metabolism (Wikipedia). Cardiolipin biosynthesis occurs mainly in the mitochondria, but there also exists an alternative synthesis route for CDP-diacylglycerol that takes place in the endoplasmic reticulum. This second route may supplement this pathway. All membrane-localized enzymes are coloured dark green in the image. First, dihydroxyacetone phosphate (or glycerone phosphate) from glycolysis is used by the cytosolic enzyme glycerol-3-phosphate dehydrogenase [NAD(+)] to synthesize sn-glycerol 3-phosphate. Second, the mitochondrial outer membrane enzyme glycerol-3-phosphate acyltransferase esterifies an acyl-group to the sn-1 position of sn-glycerol 3-phosphate to form 1-acyl-sn-glycerol 3-phosphate (lysophosphatidic acid or LPA). Third, the enzyme 1-acyl-sn-glycerol-3-phosphate acyltransferase converts LPA into phosphatidic acid (PA or 1,2-diacyl-sn-glycerol 3-phosphate) by esterifying an acyl-group to the sn-2 position of the glycerol backbone. PA is then transferred to the inner mitochondrial membrane to continue cardiolipin synthesis. Fourth, magnesium-dependent phosphatidate cytidylyltransferase catalyzes the conversion of PA into CDP-diacylglycerol. Fifth, CDP-diacylglycerol--glycerol-3-phosphate 3-phosphatidyltransferase synthesizes phosphatidylglycerophosphate (PGP). Sixth, phosphatidylglycerophosphatase and protein-tyrosine phosphatase dephosphorylates PGP to form phosphatidylglycerol (PG). Last, cardiolipin synthase catalyzes the synthesis of cardiolipin by transferring a phosphatidyl group from a second CDP-diacylglycerol to PG. It requires a divalent metal cation cofactor.

Reactions among these elements:
1. Dihydroxyacetone phosphate + NADH => Glycerol 3-phosphate + NAD; catalyst: Glycerol-3-phosphate dehydrogenase [NAD(+)], cytoplasmic (Gpd1)
2. Lauroyl-CoA + Glycerol 3-phosphate => Coenzyme A + LysoPA(12:0/0:0); catalyst: Glycerol-3-phosphate acyltransferase (Gpam), glycerol-3-phosphate acyltransferase

Proteins:
Glycerol-3-phosphate dehydrogenase [NAD(+)], cytoplasmic (Gpd1, P13707); Glycerol-3-phosphate dehydrogenase [NAD(+)], cytoplasmic (Gpd1, Q5DTS5); 1-Acyl-sn-glycerol-3-phosphate acyltransferase epsilon (Agpat5, Q9D1E8); 1-acyl-sn-glycerol-3-phosphate acyltransferase epsilon (Agpat5, Q8CGN6); Phosphatidate cytidylyltransferase 2 (Cds2, Q99L43); Phosphatidate cytidylyltransferase 2 (Cds2, Q6NSU1); CDP-diacylglycerol--glycerol-3-phosphate 3-phosphatidyltransferase, mitochondrial (Pgs1, Q8BHF7); CDP-diacylglycerol--glycerol-3-phosphate 3-phosphatidyltransferase, mitochondrial (Pgs1, Q8R4R7); Phosphatidylglycerophosphatase and protein-tyrosine phosphatase 1 (Ptpmt1, Q66GT5); Phosphatidylglycerophosphatase and protein-tyrosine phosphatase 1 (Ptpmt1, Q9D622); Glycerol-3-phosphate acyltransferase; Cardiolipin synthase

Genes in the diagram:
Gpam, Crls1

Metabolites:
CDP-DG(20:0/24:0); Coenzyme A; Cytidine monophosphate; Cytidine triphosphate; Dihydroxyacetone phosphate; Glycerol 3-phosphate; Hydrogen Ion; Isooctadecanoyl-CoA; Lauroyl-CoA; LysoPA(12:0/0:0); NAD; NADH; PG(16:0/16:0); Phosphate; Pyrophosphate; Water

References:
PMID 3027100, PMID 3755721, PMID 3015943, PMID 1721057, PMID 16682971, PMID 16141072